AGORA2 Streptococcus mutans DSM 20523: Citric acid cycle
Organism: Streptococcus mutans DSM 20523
9 reactions and 13 genes.

1. ATP-Citrate Lyase, EC 2.3.3.8, 4.1.3.6
   ATP + Citrate + CoA -> Acetyl-CoA + ADP + Oxaloacetate + phosphate  (cytosol)
   Genes: I6L88_RS08100 [WP_002279993.1]

2. Oxaloacetate synthase, reversible, EC 2.3.3.1, 2.3.3.3, 4.1.3.7
   Citrate + CoA + H+ <-> Acetyl-CoA + H2O + Oxaloacetate  (cytosol)
   Genes: 1123310.3.188.peg or 1123310.3.189.peg

3. ITP oxaloacetate carboxy lyase adding ITP phosphoenolpyruvate forming, irreversible
   ITP(3-) + Oxaloacetate -> CO2 + IDP(3-) + Phosphoenolpyruvate  (cytosol)
   Genes: coaC [WP_002262265.1] or B093_RS0105095

4. phosphoenolpyruvate carboxykinase, EC 4.1.1.49
   ATP + Oxaloacetate -> ADP + CO2 + Phosphoenolpyruvate  (cytosol)
   Genes: B093_RS0103085

5. aconitase (half-reaction A, Citrate hydro-lyase), EC 4.2.1.3
   Citrate <-> cis-Aconitate + H2O  (cytosol)
   Genes: unknown gene and (acnA [WP_002280258.1] or B093_RS0100935)

6. aconitase (half-reaction B, Isocitrate hydro-lyase), EC 4.2.1.3
   cis-Aconitate + H2O <-> Isocitrate  (cytosol)
   Genes: (acnA [WP_002280258.1] or B093_RS0100935) and unknown gene

7. Isocitrate Dehydrogenase (NADP), EC 1.1.1.42
   Isocitrate + NADP+ -> 2-Oxoglutarate + CO2 + NADPH  (cytosol)
   Genes: 1123310.3.187_7.peg

8. Citrate Lyase, EC 4.1.3.6
   Citrate -> Acetate + Oxaloacetate  (cytosol)
   Genes: B093_RS0104885 or B093_RS0104890 or B093_RS0104880

9. malic enzyme (NAD), EC 1.1.1.38
   L-malate + NAD+ -> CO2 + NADH + Pyruvate  (cytosol)
   Genes: B093_RS0107735